One subsystem of iEaed (maureencarey/paradigm), a genome-scale metabolic model of an organism or community that the file does not name: 48 reactions and 4 genes.
The model file names no subsystems; reactions are grouped by the subsystem or pathway that their identifiers have in BiGG, VMH, KEGG or MetaCyc, so a group may be only a fragment of its pathway.

1. Adenosine kinase, EC 2.7.1.74, 2.7.1.20
   Adenosine + ATP => ADP + AMP + H+  (cytoplasm)

2. Ribonucleoside-diphosphate reductase (ADP) (glutaredoxin)
   ADP + Glutaredoxin (reduced) => DADP + Glutaredoxin (oxidized) + H2O  (cytoplasm)

3. Nucleoside-diphosphate kinase (ATP:dADP), EC 2.7.4.6
   ATP + DADP => ADP + DATP  (cytoplasm)

4. Ribonucleoside-diphosphate reductase (GDP) (glutaredoxin)
   GDP + Glutaredoxin (reduced) => DGDP + Glutaredoxin (oxidized) + H2O  (cytoplasm)

5. Nucleoside-diphosphate kinase (ATP:dGDP), EC 2.7.4.6
   ATP + DGDP => ADP + DGTP  (cytoplasm)

6. Nucleoside triphosphatase  dGTP, EC 3.6.1.15
   DGTP + H2O => DGDP + H+ + Phosphate  (cytoplasm)

7. Ribonucleoside-diphosphate reductase (UDP) (glutaredoxin)
   Glutaredoxin (reduced) + UDP => DUDP + Glutaredoxin (oxidized) + H2O  (cytoplasm)

8. Nucleoside-diphosphate kinase (ATP:dUDP), EC 2.7.4.6
   ATP + DUDP => ADP + DUTP  (cytoplasm)

9. DUTP diphosphatase, EC 3.6.1.-, 3.6.1.9, 3.6.1.23
   DUTP + H2O => DUMP + H+ + Diphosphate  (cytoplasm)

10. Uridylate kinase (dUMP), EC 2.7.4.13, 2.7.4.9, 2.7.4.4
   ATP + DUMP => ADP + DUDP  (cytoplasm)

11. Deoxyadenylate kinase, EC 2.7.4.13, 2.7.4.11, 2.7.4.3
   ATP + DAMP => ADP + DADP  (cytoplasm)

12. Nucleoside-triphosphatase (GTP), EC 3.6.5.3, 3.6.1.5, 3.6.5.4, 3.6.5.1, 3.6.5.5, 3.6.5.2, 3.6.5.6, 3.6.1.15
   GTP + H2O => GDP + H+ + Phosphate  (cytoplasm)

13. Adentylate kinase (GTP), EC 2.7.4.10, 2.7.4.4
   AMP + GTP => ADP + GDP  (cytoplasm)

14. AMP nucleosidase, EC 3.2.2.4
   AMP + H2O => Adenine + Alpha-D-Ribose 5-phosphate  (cytoplasm)

15. Ap4A synthetase, EC 2.7.7
   2 ATP + H+ => P1,P4-Bis(5'-adenosyl) tetraphosphate + Diphosphate  (cytoplasm)

16. Deoxyguanylate kinase (dGMP:ATP), EC 2.7.4.13, 2.7.4.8, 2.7.4.12
   ATP + DGMP => ADP + DGDP  (cytoplasm)

17. Nucleoside-diphosphate kinase (ATP:GDP), EC 2.7.4.6
   ATP + GDP => ADP + GTP  (cytoplasm)

18. Nucleoside-diphosphate kinase (ATP:UDP), EC 2.7.4.6
   ATP + UDP => ADP + UTP  (cytoplasm)

19. 5'-nucleotidase (CMP), EC 3.1.3.5, 3.1.3.91
   CMP + H2O => Cytidine + Phosphate  (cytoplasm)

20. Ribonucleoside-diphosphate reductase (GDP), EC 1.17.4.1
   GDP + Reduced thioredoxin => DGDP + H2O + Oxidized thioredoxin  (cytoplasm)

21. Nucleoside diphosphatase  GDP, EC 3.6.1.6, 3.6.1.5, 3.6.1.42
   GDP + H2O => GMP + H+ + Phosphate  (cytoplasm)

22. Guanylate kinase (GMP:ATP), EC 2.7.4.8
   ATP + GMP => ADP + GDP  (cytoplasm)

23. Adenylate kinase, EC 2.7.4.3
   AMP + ATP => 2 ADP  (cytoplasm)

24. Adentylate kinase (ITP)
   AMP + ITP => ADP + IDP  (cytoplasm)

25. Cytidylate kinase (CMP), EC 2.7.4.25, 2.7.4.14
   ATP + CMP => ADP + CDP  (cytoplasm)

26. Nucleoside-diphosphate kinase (ATP:CDP), EC 2.7.4.6
   ATP + CDP => ADP + CTP  (cytoplasm)

27. Nucleoside-triphosphatase (CTP), EC 3.6.1.5, 3.6.1.15
   CTP + H2O => CDP + H+ + Phosphate  (cytoplasm)

28. Ribonucleoside-diphosphate reductase (CDP), EC 1.17.4.1
   CDP + Reduced thioredoxin => DCDP + H2O + Oxidized thioredoxin  (cytoplasm)

29. Nucleoside-diphosphate kinase (ATP:dCDP), EC 2.7.4.6
   ATP + DCDP => ADP + DCTP  (cytoplasm)

30. DCTP deaminase, EC 3.5.4.13
   DCTP + H2O + H+ => DUTP + Ammonium  (cytoplasm)

31. Ribonucleoside-diphosphate reductase (CDP) (glutaredoxin)
   CDP + Glutaredoxin (reduced) => DCDP + Glutaredoxin (oxidized) + H2O  (cytoplasm)

32. CDP phosphohydrolase, EC 3.6.1.6, 3.6.1.5
   CDP + H2O => CMP + H+ + Phosphate  (cytoplasm)

33. Cytidylate kinase (dCMP), EC 2.7.4.13, 2.7.4.25, 2.7.4.14
   ATP + DCMP => ADP + DCDP  (cytoplasm)

34. Ribonucleoside-diphosphate reductase (ADP), EC 1.17.4.1
   ADP + Reduced thioredoxin => DADP + H2O + Oxidized thioredoxin  (cytoplasm)

35. Ribonucleoside-diphosphate reductase (UDP), EC 1.17.4.1
   Reduced thioredoxin + UDP => DUDP + H2O + Oxidized thioredoxin  (cytoplasm)

36. Nucleoside diphosphatase  ADP, EC 3.6.1.5, 3.6.1.9, 3.1.3.2, 3.6.1.53, 3.6.1.15
   ADP + H2O => AMP + H+ + Phosphate  (cytoplasm)

37. Nucleoside diphosphatase  UDP, EC 3.1.3.2, 3.6.1.6, 3.6.1.5, 3.6.1.9
   H2O + UDP => H+ + Phosphate + UMP  (cytoplasm)

38. 5'-nucleotidase (UMP), EC 3.1.3.5
   H2O + UMP => Phosphate + Uridine  (cytoplasm)

39. Pyrimidine-nucleoside phosphorylase (uracil), EC 2.4.2.3, 2.4.2.2
   Phosphate + Uridine => Alpha-D-Ribose 1-phosphate + Uracil  (cytoplasm)

40. Uracil phosphoribosyltransferase, EC 2.4.2.9
   5-Phospho-alpha-D-ribose 1-diphosphate + Uracil => Diphosphate + UMP  (cytoplasm)

41. UMP kinase, EC 2.7.4.4, 2.7.4.22, 2.7.4.14
   ATP + UMP => ADP + UDP  (cytoplasm)

42. Guanylate cyclase, EC 4.6.1.1, 4.6.1.2
   GTP => 3',5'-Cyclic GMP + Diphosphate  (cytoplasm)
   Genes: EDEG_00848 or EDEG_02843 or EDEG_03525

43. CMP nucleosidase, EC 3.2.2.10
   CMP + H2O => Cytosine + Alpha-D-Ribose 5-phosphate  (cytoplasm)

44. Cytosine deaminase, EC 3.5.4.1
   Cytosine + H2O + H+ => Ammonium + Uracil  (cytoplasm)

45. Nicotinate-nucleotide adenylyltransferase, EC 2.7.7.1, 2.7.7.18
   ATP + H+ + Nicotinate D-ribonucleotide <=> Deamino-NAD+ + Diphosphate  (cytoplasm)

46. Nucleoside-diphosphate kinase (ATP:dTDP), EC 2.7.4.6
   ATP + DTDP => ADP + DTTP  (cytoplasm)

47. Nucleoside triphosphate pyrophosphorylase (dttp), EC 3.6.1.19, 3.6.1.9
   DTTP + H2O => DTMP + H+ + Diphosphate  (cytoplasm)
   Genes: EDEG_02493

48. DTMP kinase, EC 2.7.4.13, 2.7.4.9, 2.7.4.12
   ATP + DTMP => ADP + DTDP  (cytoplasm)

Genes: EDEG_00848, EDEG_02843, EDEG_03525, EDEG_02493

Subsystem: Nucleotide Salvage Pathway